One subsystem of SRR9206322.asm1 (Gibbons-Lab/2021_microbiome_course_data), a genome-scale metabolic model of an organism or community that the file does not name: 3 reactions and 2 genes.
The model file names no subsystems; reactions are grouped by the subsystem or pathway that their identifiers have in BiGG, VMH, KEGG or MetaCyc, so a group may be only a fragment of its pathway.

1. L-aspartate oxidase, EC 1.4.1.21
   L-Aspartate + NAD+ → 2 H+ + Iminoaspartate + NADH  (cytosol)
   Genes: k141_14_96 or k141_6_24

2. L-aspartate oxidase, EC 1.4.1.21
   L-Aspartate + NADP+ → 2 H+ + Iminoaspartate + NADPH  (cytosol)
   Genes: k141_14_96 or k141_6_24

3. NAPRTase (rev), EC 2.4.2.11
   H+ + Nicotinate + 5-Phospho-alpha-D-ribose 1-diphosphate ⇌ Nicotinate D-ribonucleotide + Diphosphate  (cytosol)

Subsystem: Nicotinate and nicotinamide metabolism